A KEGG organism pathway
Organism: Pedobacter riviphilus (Prokaryotes > Bacteria > Bacteroidota > Pedobacter) (part 2 of 2)
The steps and any description are KEGG's general ones. This genome's genes are matched to them by orthology.

[Further reactions]
- cis-beta-D-Glucosyl-2-hydroxycinnamate <=> cis-2-Hydroxycinnamate. cis-beta-D-Glucosyl-2-hydroxycinnamate + H2O <=> cis-2-Hydroxycinnamate + D-Glucose (R04998, EC 3.2.1.21). Catalysed by beta-glucosidase: H9N25_04110, bglX (H9N25_14900), H9N25_15200; beta-glucosidase: H9N25_15970.
- Acetaldehyde <=> Acetate. Acetaldehyde + NADP+ + H2O <=> Acetate + NADPH + H+ (R00711, EC 1.2.1.-). Catalysed by aldehyde dehydrogenase: H9N25_14205.
- Malonyl-CoA <=> Dodecanoyl-[acyl-carrier protein]. Malonyl-CoA + Acetyl-CoA <=> Dodecanoyl-[acyl-carrier protein] (R11671). Catalysed by 3-oxoacyl-[acyl-carrier protein] reductase: H9N25_00190, H9N25_11765, H9N25_13905, fabG (H9N25_15055); [acyl-carrier-protein] S-malonyltransferase: fabD.
- L-Aspartate <=> Oxaloacetate. L-Aspartate + 2-Oxoglutarate <=> Oxaloacetate + L-Glutamate (R00355, EC 2.6.1.1). Catalysed by aspartate aminotransferase: H9N25_07390, H9N25_12045.
- Oxaloacetate <=> Phosphoenolpyruvate. ATP + Oxaloacetate <=> ADP + Phosphoenolpyruvate + CO2 (R00341, EC 4.1.1.49). Catalysed by phosphoenolpyruvate carboxykinase (ATP): pckA (H9N25_00475), pckA (H9N25_22415).
- Pyruvate <=> Phosphoenolpyruvate. ATP + Pyruvate <=> ADP + Phosphoenolpyruvate (R00200, EC 2.7.1.40). Catalysed by pyruvate kinase: pyk (H9N25_18075).
- Pyruvate <=> Acetyl-CoA. Pyruvate + CoA + NAD+ <=> Acetyl-CoA + CO2 + NADH + H+ (R00209, EC 1.2.1.104). Catalysed by pyruvate dehydrogenase E1 component subunit alpha: pdhA (H9N25_18895); pyruvate dehydrogenase E1 component subunit beta: H9N25_18190; dihydrolipoyl dehydrogenase: lpdA; pyruvate dehydrogenase E2 component (dihydrolipoyllysine-residue acetyltransferase): H9N25_18900.
- 4-Coumarate <=> 4-Hydroxystyrene. 4-Coumarate <=> 4-Hydroxystyrene + CO2 (R02952, EC 4.1.1.102). Catalysed by flavin prenyltransferase: H9N25_06470.
- Sinapyl alcohol <=> Syringyl lignin (R03919, EC 1.11.1.21). Catalysed by catalase-peroxidase: katG (H9N25_01450).
- L-Tyrosine <=> 3-(4-Hydroxyphenyl)pyruvate. L-Tyrosine + 2-Oxoglutarate <=> 3-(4-Hydroxyphenyl)pyruvate + L-Glutamate (R00734, EC 2.6.1.1, 2.6.1.9). Catalysed by aspartate aminotransferase: H9N25_07390, H9N25_12045; histidinol-phosphate aminotransferase: hisC.
- Coniferyl alcohol <=> Guaiacyl lignin (R02596, EC 1.11.1.21). Catalysed by catalase-peroxidase: katG.
- 4-Coumaryl alcohol <=> p-Hydroxyphenyl lignin (R04007, EC 1.11.1.21). Catalysed by catalase-peroxidase: katG.
- Dimethylallyl diphosphate <=> tRNA containing 6-isopentenyladenosine. Dimethylallyl diphosphate + tRNA adenine <=> Diphosphate + tRNA containing 6-isopentenyladenosine (R01122, EC 2.5.1.75). Catalysed by tRNA dimethylallyltransferase: miaA (H9N25_03195), miaA (H9N25_08840).
- Dimethylallyl diphosphate <=> 1-Hydroxy-2-methyl-2-butenyl 4-diphosphate. Dimethylallyl diphosphate + 2 Oxidized ferredoxin + H2O <=> 1-Hydroxy-2-methyl-2-butenyl 4-diphosphate + 2 Reduced ferredoxin + 2 H+ (R08210, EC 1.17.7.4). Catalysed by 4-hydroxy-3-methylbut-2-en-1-yl diphosphate reductase: H9N25_24165.
- Chorismate <=> 3-[(1-Carboxyvinyl)oxy]benzoate. Chorismate <=> 3-[(1-Carboxyvinyl)oxy]benzoate + H2O (R10666, EC 4.2.1.151). Catalysed by chorismate dehydratase: H9N25_08040.
- Dehypoxanthine futalosine <=> Cyclic dehypoxanthine futalosine. Dehypoxanthine futalosine + S-Adenosyl-L-methionine <=> Cyclic dehypoxanthine futalosine + 5'-Deoxyadenosine + L-Methionine (R08588, EC 1.21.98.1). Catalysed by cyclic dehypoxanthinyl futalosine synthase: H9N25_11245.
- Cyclic dehypoxanthine futalosine <=> 1,4-Dihydroxy-6-naphthoate. Cyclic dehypoxanthine futalosine <=> 1,4-Dihydroxy-6-naphthoate + Glycerone (R08589, EC 4.1.99.29). Catalysed by 5,8-dihydroxy-2-naphthoate synthase: H9N25_20860.
- Menaquinone <=> Menaquinol. Menaquinone + H+ + NADH <=> Menaquinol + NAD+ (R02964, EC 1.6.5.2). Catalysed by NAD(P)H dehydrogenase (quinone): H9N25_22655.
- Futalosine <=> Dehypoxanthine futalosine. Futalosine + H2O <=> Dehypoxanthine futalosine + Hypoxanthine (R08587, EC 3.2.2.26). Catalysed by futalosine hydrolase: mqnB (H9N25_20865).
- Phylloquinol <=> Phylloquinone. Phylloquinone + NADH + H+ <=> Phylloquinol + NAD+ (R03816, EC 1.6.5.2). Catalysed by NAD(P)H dehydrogenase (quinone): H9N25_22655.
- L-Valine <=> 3-Methyl-2-oxobutanoic acid. L-Valine + H2O + NAD+ <=> 3-Methyl-2-oxobutanoic acid + Ammonia + NADH + H+ (R01434, EC 1.4.1.9). Catalysed by leucine dehydrogenase: H9N25_12740.
- L-Isoleucine <=> (S)-3-Methyl-2-oxopentanoic acid. L-Isoleucine + NAD+ + H2O <=> (S)-3-Methyl-2-oxopentanoic acid + Ammonia + NADH + H+ (R02196, EC 1.4.1.9). Catalysed by leucine dehydrogenase: H9N25_12740.
- L-Histidine <=> Histamine. L-Histidine <=> Histamine + CO2 (R01167, EC 4.1.1.22). Catalysed by histidine decarboxylase: H9N25_22340.
- 2-Oxoglutarate <=> Succinyl-CoA. 2-Oxoglutarate + CoA + NAD+ <=> Succinyl-CoA + CO2 + NADH + H+ (R08549, EC 1.2.1.105). Catalysed by 2-oxoglutarate dehydrogenase E1 component: H9N25_16985; dihydrolipoyl dehydrogenase: lpdA; 2-oxoglutarate dehydrogenase E2 component (dihydrolipoamide succinyltransferase): H9N25_09680, odhB (H9N25_16980).
- L-Glutamate <=> 2-Oxoglutarate. 2 L-Glutamate + NADP+ <=> L-Glutamine + 2-Oxoglutarate + NADPH + H+ (R00114, EC 1.4.1.13). Catalysed by glutamate synthase (NADPH) large chain: gltB (H9N25_08715); glutamate synthase (NADPH) small chain: H9N25_08720.
- L-Glutamate <=> L-Glutamyl 5-phosphate. ATP + L-Glutamate <=> ADP + L-Glutamyl 5-phosphate (R00239, EC 2.7.2.11). Catalysed by glutamate 5-kinase: proB (H9N25_19925).
- Links L-2,4-Diaminobutanoate and 1,3-Diaminopropane. L-2,4-Diaminobutanoate <=> 1,3-Diaminopropane + CO2 (R07650, EC 4.1.1.86). Catalysed by L-2,4-diaminobutyrate decarboxylase: H9N25_04370.
- Uroporphyrinogen I <=> Coproporphyrinogen I. Uroporphyrinogen I <=> Coproporphyrinogen I + 4 CO2 (R04972, EC 4.1.1.37). Catalysed by uroporphyrinogen decarboxylase: hemE.
- Protoporphyrin <=> Magnesium protoporphyrin. ATP + Protoporphyrin + Magnesium cation + H2O <=> ADP + Orthophosphate + Magnesium protoporphyrin + 2 H+ (R03877, EC 6.6.1.1). Catalysed by magnesium chelatase subunit I: H9N25_17650.
- Heme <=> Heme O. Heme + H2O + trans,trans-Farnesyl diphosphate <=> Heme O + Diphosphate (R07411, EC 2.5.1.141). Catalysed by heme o synthase: cyoE (H9N25_17285).
- Heme O <=> Heme A. Heme O + H2O + 2 Acceptor <=> Heme A + 2 Reduced acceptor (R07412, EC 1.17.99.9). Catalysed by heme a synthase: H9N25_17290.
- 3-Phospho-D-glycerate <=> 3-Phosphonooxypyruvate. 3-Phospho-D-glycerate + NAD+ <=> 3-Phosphonooxypyruvate + NADH + H+ (R01513, EC 1.1.1.95). Catalysed by D-3-phosphoglycerate dehydrogenase / 2-oxoglutarate reductase: H9N25_09740, H9N25_21605, H9N25_22105.
- L-Serine <=> Pyruvate. L-Serine <=> Pyruvate + Ammonia (R00220, EC 4.3.1.17, 4.3.1.19). Catalysed by L-serine dehydratase: H9N25_20770; threonine dehydratase: ilvA (H9N25_15420).
- O-Phospho-L-serine <=> 3-Phosphonooxypyruvate. O-Phospho-L-serine + 2-Oxoglutarate <=> 3-Phosphonooxypyruvate + L-Glutamate (R04173, EC 2.6.1.52). Catalysed by phosphoserine aminotransferase: serC (H9N25_04245), serC (H9N25_09745).
- L-Serine <=> L-Cysteine. L-Serine + Hydrogen sulfide <=> L-Cysteine + H2O (R00891, EC 4.2.1.22). Catalysed by cystathionine beta-synthase: H9N25_04675.
- L-Serine <=> L-Cystathionine. L-Serine + L-Homocysteine <=> L-Cystathionine + H2O (R01290, EC 4.2.1.22). Catalysed by cystathionine beta-synthase: H9N25_04675.
- L-Homocysteine <=> L-Methionine. 5-Methyltetrahydrofolate + L-Homocysteine <=> Tetrahydrofolate + L-Methionine (R00946, EC 2.1.1.13). Catalysed by 5-methyltetrahydrofolate--homocysteine methyltransferase: metH (H9N25_22365).
- 2-(2'-Methylthio)ethylmalic acid <=> 3-(2'-Methylthio)ethylmalic acid (R08620, EC 4.2.1.170). Catalysed by 3-isopropylmalate/(R)-2-methylmalate dehydratase large subunit: leuC.
- 2-Oxo-5-methylthiopentanoic acid <=> Homomethionine. 2-Oxo-5-methylthiopentanoic acid + L-Amino acid <=> Homomethionine + 2-Oxo acid (R08622, EC 2.6.1.-). Catalysed by branched-chain amino acid aminotransferase: ilvE, H9N25_21620.
- L-Homocysteine <=> L-Methionine. 5-Methyltetrahydropteroyltri-L-glutamate + L-Homocysteine <=> Tetrahydropteroyltri-L-glutamate + L-Methionine (R04405, EC 2.1.1.14). Catalysed by 5-methyltetrahydropteroyltriglutamate--homocysteine methyltransferase: metE (H9N25_20130).
- 2-Phospho-D-glycerate <=> Phosphoenolpyruvate. 2-Phospho-D-glycerate <=> Phosphoenolpyruvate + H2O (R00658, EC 4.2.1.11). Catalysed by enolase 1/2/3: eno (H9N25_15030).
- 2-Phospho-D-glycerate <=> 3-Phospho-D-glycerate (R01518, EC 5.4.2.11, 5.4.2.12). Catalysed by 2,3-bisphosphoglycerate-dependent phosphoglycerate mutase: gpmA (H9N25_16205); 2,3-bisphosphoglycerate-independent phosphoglycerate mutase: H9N25_14115.
- Ammonia <=> L-Glutamine. L-Glutamine + H2O <=> L-Glutamate + Ammonia (R00256, EC 6.3.5.5). Catalysed by carbamoyl-phosphate synthase large subunit: carB; carbamoyl-phosphate synthase small subunit: carA.
- L-Proline <=> (S)-1-Pyrroline-5-carboxylate. L-Proline + NAD+ <=> (S)-1-Pyrroline-5-carboxylate + NADH + H+ (R01248, EC 1.5.1.2). Catalysed by pyrroline-5-carboxylate reductase: proC (H9N25_17875).
- L-Proline <=> (S)-1-Pyrroline-5-carboxylate. L-Proline + NADP+ <=> (S)-1-Pyrroline-5-carboxylate + NADPH + H+ (R01251, EC 1.5.1.2). Catalysed by pyrroline-5-carboxylate reductase: proC.
- L-Proline <=> (S)-1-Pyrroline-5-carboxylate. L-Proline + Quinone <=> (S)-1-Pyrroline-5-carboxylate + Hydroquinone (R01253, EC 1.5.5.2). Catalysed by proline dehydrogenase: H9N25_11980.
- ATP + Glycerol <=> ADP + sn-Glycerol 3-phosphate (R00847, EC 2.7.1.30). Catalysed by glycerol kinase: glpK (H9N25_07695).
- Links D-Glyceraldehyde and D-Glycerate. D-Glyceraldehyde + NAD+ + H2O <=> D-Glycerate + NADH + H+ (R01752, EC 1.2.1.3). Catalysed by aldehyde dehydrogenase (NAD+): H9N25_20360.
- CDP-diacylglycerol <=> Phosphatidylserine. CDP-diacylglycerol + L-Serine <=> CMP + Phosphatidylserine (R01800, EC 2.7.8.8). Catalysed by CDP-diacylglycerol---serine O-phosphatidyltransferase: pssA (H9N25_04725).
- Phosphatidylserine <=> Phosphatidylethanolamine. Phosphatidylserine <=> Phosphatidylethanolamine + CO2 (R02055, EC 4.1.1.65). Catalysed by phosphatidylserine decarboxylase: H9N25_19980.
- Phosphatidate <=> CDP-diacylglycerol. CTP + Phosphatidate <=> Diphosphate + CDP-diacylglycerol (R01799, EC 2.7.7.41). Catalysed by phosphatidate cytidylyltransferase: H9N25_20145.
- Phosphatidate <=> 1-Acyl-sn-glycerol 3-phosphate. Phosphatidate + CoA <=> 1-Acyl-sn-glycerol 3-phosphate + Acyl-CoA (R02241, EC 2.3.1.51). Catalysed by 1-acyl-sn-glycerol-3-phosphate acyltransferase: H9N25_07345, H9N25_22085.
- Phosphatidylcholine <=> 1,2-Diacyl-sn-glycerol. Phosphatidylcholine + H2O <=> 1,2-Diacyl-sn-glycerol + Choline phosphate (R01312, EC 3.1.4.3). Catalysed by phospholipase C: H9N25_20255.
- 1,2-Diacyl-sn-glycerol <=> Phosphatidate. ATP + 1,2-Diacyl-sn-glycerol <=> ADP + Phosphatidate (R02240, EC 2.7.1.107). Catalysed by diacylglycerol kinase (ATP): H9N25_11140.
- Phosphatidylethanolamine <=> 1,2-Diacyl-sn-glycerol. Phosphatidylethanolamine + H2O <=> 1,2-Diacyl-sn-glycerol + Ethanolamine phosphate (R02052, EC 3.1.4.3). Catalysed by phospholipase C: H9N25_20255.
- Phosphatidylethanolamine <=> Phosphatidyl-N-methylethanolamine. S-Adenosyl-L-methionine + Phosphatidylethanolamine <=> S-Adenosyl-L-homocysteine + Phosphatidyl-N-methylethanolamine (R02056, EC 2.1.1.17). Catalysed by phosphatidylethanolamine/phosphatidyl-N-methylethanolamine N-methyltransferase: H9N25_23770.
- Phosphatidyl-N-methylethanolamine <=> Phosphatidyl-N-dimethylethanolamine. S-Adenosyl-L-methionine + Phosphatidyl-N-methylethanolamine <=> S-Adenosyl-L-homocysteine + Phosphatidyl-N-dimethylethanolamine (R03424, EC 2.1.1.71). Catalysed by phosphatidylethanolamine/phosphatidyl-N-methylethanolamine N-methyltransferase: H9N25_23770.
- Phosphatidyl-N-dimethylethanolamine <=> Phosphatidylcholine. S-Adenosyl-L-methionine + Phosphatidyl-N-dimethylethanolamine <=> S-Adenosyl-L-homocysteine + Phosphatidylcholine (R01320, EC 2.1.1.71). Catalysed by phosphatidylethanolamine/phosphatidyl-N-methylethanolamine N-methyltransferase: H9N25_23770.
- ADP <=> ATP. ATP + NDP <=> ADP + Nucleoside triphosphate (R00331, EC 2.7.4.6). Catalysed by nucleoside-diphosphate kinase: H9N25_23600.
- L-Glutamate 5-semialdehyde <=> L-Glutamyl 5-phosphate. L-Glutamate 5-semialdehyde + Orthophosphate + NADP+ <=> L-Glutamyl 5-phosphate + NADPH + H+ (R03313, EC 1.2.1.41). Catalysed by glutamate-5-semialdehyde dehydrogenase: H9N25_19920.
- N-Acetyl-L-glutamate 5-semialdehyde <=> N-Acetyl-L-glutamate 5-phosphate. N-Acetyl-L-glutamate 5-semialdehyde + Orthophosphate + NADP+ <=> N-Acetyl-L-glutamate 5-phosphate + NADPH + H+ (R03443, EC 1.2.1.38). Catalysed by N-acetyl-gamma-glutamyl-phosphate reductase: H9N25_17900.
- sn-Glycerol 3-phosphate <=> Glycerone phosphate. sn-Glycerol 3-phosphate + NAD+ <=> Glycerone phosphate + NADH + H+ (R00842, EC 1.1.1.94). Catalysed by glycerol-3-phosphate dehydrogenase (NAD(P)+): H9N25_15935.
- sn-Glycerol 3-phosphate <=> Glycerone phosphate. sn-Glycerol 3-phosphate + NADP+ <=> Glycerone phosphate + NADPH + H+ (R00844, EC 1.1.1.94). Catalysed by glycerol-3-phosphate dehydrogenase (NAD(P)+): H9N25_15935.
- sn-Glycerol 3-phosphate <=> Glycerone phosphate. sn-Glycerol 3-phosphate + FAD <=> Glycerone phosphate + FADH2 (R00848, EC 1.1.5.3). Catalysed by glycerol-3-phosphate dehydrogenase: H9N25_07700.
- sn-Glycerol 3-phosphate <=> 1-Acyl-sn-glycerol 3-phosphate. Acyl phosphate + sn-Glycerol 3-phosphate <=> 1-Acyl-sn-glycerol 3-phosphate + Orthophosphate (R12241, EC 2.3.1.275). Catalysed by acyl phosphate:glycerol-3-phosphate acyltransferase: plsY (H9N25_14100).
- D-Ribulose 5-phosphate <=> D-Xylulose 5-phosphate (R01529, EC 5.1.3.1). Catalysed by ribulose-phosphate 3-epimerase: H9N25_09755.
- 2-Polyprenyl-6-methoxy-1,4-benzoquinone <=> 2-Polyprenyl-3-methyl-6-methoxy-1,4-benzoquinone. 2-Polyprenyl-6-methoxy-1,4-benzoquinone + S-Adenosyl-L-methionine <=> 2-Polyprenyl-3-methyl-6-methoxy-1,4-benzoquinone + S-Adenosyl-L-homocysteine (R08774). Catalysed by demethylmenaquinone methyltransferase / 2-methoxy-6-polyprenyl-1,4-benzoquinol methylase: ubiE.
- D-Fructose 6-phosphate <=> D-Fructose 1,6-bisphosphate. ATP + D-Fructose 6-phosphate <=> ADP + D-Fructose 1,6-bisphosphate (R00756, EC 2.7.1.11). Catalysed by 6-phosphofructokinase 1: pfkA (H9N25_02535), pfkA (H9N25_20030).
- D-Fructose 1,6-bisphosphate <=> Glycerone phosphate + D-Glyceraldehyde 3-phosphate (R01068, EC 4.1.2.13). Catalysed by fructose-bisphosphate aldolase, class II: fbaA (H9N25_12640).
- D-Glyceraldehyde 3-phosphate <=> Glycerone phosphate (R01015, EC 5.3.1.1). Catalysed by triosephosphate isomerase (TIM): H9N25_11310.
- D-Glyceraldehyde 3-phosphate <=> 3-Phospho-D-glyceroyl phosphate. D-Glyceraldehyde 3-phosphate + Orthophosphate + NAD+ <=> 3-Phospho-D-glyceroyl phosphate + NADH + H+ (R01061, EC 1.2.1.12). Catalysed by glyceraldehyde 3-phosphate dehydrogenase (phosphorylating): gap (H9N25_02190), gap (H9N25_02525).
- D-Glyceraldehyde 3-phosphate + D-Fructose 6-phosphate <=> D-Erythrose 4-phosphate + D-Xylulose 5-phosphate. D-Fructose 6-phosphate + D-Glyceraldehyde 3-phosphate <=> D-Erythrose 4-phosphate + D-Xylulose 5-phosphate (R01067, EC 2.2.1.1). Catalysed by transketolase: H9N25_14750, H9N25_14755.
- D-Glyceraldehyde 3-phosphate + Sedoheptulose 7-phosphate <=> D-Xylulose 5-phosphate + D-Ribose 5-phosphate. Sedoheptulose 7-phosphate + D-Glyceraldehyde 3-phosphate <=> D-Ribose 5-phosphate + D-Xylulose 5-phosphate (R01641, EC 2.2.1.1). Catalysed by transketolase: H9N25_14750, H9N25_14755.
- D-Ribose 5-phosphate <=> 5-Phospho-alpha-D-ribose 1-diphosphate. ATP + D-Ribose 5-phosphate <=> AMP + 5-Phospho-alpha-D-ribose 1-diphosphate (R01049, EC 2.7.6.1). Catalysed by ribose-phosphate pyrophosphokinase: H9N25_03850, H9N25_23555.
- D-Ribose 5-phosphate <=> D-Ribulose 5-phosphate (R01056, EC 5.3.1.6). Catalysed by ribose 5-phosphate isomerase A: rpiA (H9N25_15760); ribose 5-phosphate isomerase B: rpiB (H9N25_17790).
- D-Glyceraldehyde 3-phosphate + Sedoheptulose 7-phosphate <=> D-Erythrose 4-phosphate + D-Fructose 6-phosphate. Sedoheptulose 7-phosphate + D-Glyceraldehyde 3-phosphate <=> D-Erythrose 4-phosphate + D-Fructose 6-phosphate (R08575, EC 2.2.1.2). Catalysed by transaldolase: fsa (H9N25_08705).
- D-Fructose 6-phosphate <=> D-Fructose 1,6-bisphosphate. D-Fructose 1,6-bisphosphate + H2O <=> D-Fructose 6-phosphate + Orthophosphate (R00762, EC 3.1.3.11). Catalysed by fructose-1,6-bisphosphatase I: fbp (H9N25_05560).
- 2-Oxoadipate <=> Glutaryl-CoA. 2-Oxoadipate + CoA + NAD+ <=> Glutaryl-CoA + CO2 + NADH + H+ (R01933, EC 1.2.1.-). Catalysed by dihydrolipoyl dehydrogenase: lpdA; 2-oxoglutarate dehydrogenase E2 component (dihydrolipoamide succinyltransferase): H9N25_09680, odhB.
- Glutaryl-CoA <=> Crotonoyl-CoA. Glutaryl-CoA + Electron-transferring flavoprotein <=> Crotonoyl-CoA + Reduced electron-transferring flavoprotein + CO2 (R02488, EC 1.3.8.6). Catalysed by glutaryl-CoA dehydrogenase: H9N25_09215, H9N25_14045.
- Indole <=> L-Tryptophan. L-Serine + Indole <=> L-Tryptophan + H2O (R00674, EC 4.2.1.20). Catalysed by tryptophan synthase alpha chain: H9N25_05305; tryptophan synthase beta chain: trpB.
- L-Arginine <=> Agmatine. L-Arginine <=> Agmatine + CO2 (R00566, EC 4.1.1.19). Catalysed by arginine decarboxylase: H9N25_11025.
- Agmatine <=> N-Carbamoylputrescine. Agmatine + H2O <=> N-Carbamoylputrescine + Ammonia (R01416, EC 3.5.3.12). Catalysed by agmatine deiminase: H9N25_15065.
- Propanoyl-CoA <=> (S)-Methylmalonyl-CoA. ATP + Propanoyl-CoA + HCO3- <=> ADP + Orthophosphate + (S)-Methylmalonyl-CoA (R01859, EC 6.4.1.3). Catalysed by propionyl-CoA carboxylase beta subunit: H9N25_16180.
- Isocitrate <=> Oxalosuccinate. Isocitrate + NADP+ <=> Oxalosuccinate + NADPH + H+ (R01899, EC 1.1.1.42). Catalysed by isocitrate dehydrogenase: H9N25_02695.
- Oxalosuccinate <=> 2-Oxoglutarate. Oxalosuccinate <=> 2-Oxoglutarate + CO2 (R00268, EC 1.1.1.42). Catalysed by isocitrate dehydrogenase: H9N25_02695.
- (S)-Malate <=> Oxaloacetate. (S)-Malate + Quinone <=> Oxaloacetate + Hydroquinone (R00361, EC 1.1.5.4). Catalysed by malate dehydrogenase (quinone): mqo (H9N25_00485), H9N25_16645.
- (S)-Malate <=> Fumarate. (S)-Malate <=> Fumarate + H2O (R01082, EC 4.2.1.2). Catalysed by fumarate hydratase, class II: fumC (H9N25_22765).
- D-Glucose 1-phosphate <=> alpha-D-Glucose 6-phosphate (R00959, EC 5.4.2.2). Catalysed by phosphoglucomutase: H9N25_09130.
- alpha-D-Glucose 6-phosphate <=> beta-D-Glucose 6-phosphate (R02739, EC 5.3.1.9). Catalysed by glucose-6-phosphate isomerase: pgi (H9N25_17420).
- beta-D-Glucose 6-phosphate <=> D-Glucono-1,5-lactone 6-phosphate. beta-D-Glucose 6-phosphate + NADP+ <=> D-Glucono-1,5-lactone 6-phosphate + NADPH + H+ (R02736, EC 1.1.1.363, 1.1.1.49). Catalysed by glucose-6-phosphate 1-dehydrogenase: zwf (H9N25_08995).
- D-Glucono-1,5-lactone 6-phosphate <=> 6-Phospho-D-gluconate. D-Glucono-1,5-lactone 6-phosphate + H2O <=> 6-Phospho-D-gluconate (R02035, EC 3.1.1.31). Catalysed by 6-phosphogluconolactonase: pgl (H9N25_08990); 6-phosphogluconolactonase: H9N25_23850.
- 6-Phospho-D-gluconate <=> D-Ribulose 5-phosphate. 6-Phospho-D-gluconate + NADP+ <=> D-Ribulose 5-phosphate + CO2 + NADPH + H+ (R01528, EC 1.1.1.44). Catalysed by 6-phosphogluconate dehydrogenase: gndA (H9N25_09000).
- 6-Phospho-D-gluconate <=> D-Ribulose 5-phosphate. 6-Phospho-D-gluconate + NAD+ <=> D-Ribulose 5-phosphate + CO2 + NADH + H+ (R10221, EC 1.1.1.343). Catalysed by 6-phosphogluconate dehydrogenase: gndA.
- beta-D-Glucose 6-phosphate <=> D-Glucono-1,5-lactone 6-phosphate. beta-D-Glucose 6-phosphate + NAD+ <=> D-Glucono-1,5-lactone 6-phosphate + NADH + H+ (R10907, EC 1.1.1.363). Catalysed by glucose-6-phosphate 1-dehydrogenase: zwf.
- alpha-D-Glucose 6-phosphate <=> beta-D-Fructose 6-phosphate (R02740, EC 5.3.1.9). Catalysed by glucose-6-phosphate isomerase: pgi.
- alpha-D-Glucose 6-phosphate <=> D-Fructose 6-phosphate (R13199, EC 5.3.1.9). Catalysed by glucose-6-phosphate isomerase: pgi.
- D-Glucose 1-phosphate <=> D-Glucose 6-phosphate (R08639, EC 5.4.2.2). Catalysed by phosphoglucomutase: H9N25_09130.
- D-Glucose 6-phosphate <=> D-Glucose. ATP + D-Glucose <=> ADP + D-Glucose 6-phosphate (R00299, EC 2.7.1.2). Catalysed by glucokinase: H9N25_11605.
- D-Glucono-1,5-lactone <=> D-Gluconic acid. D-Glucono-1,5-lactone + H2O <=> D-Gluconic acid (R01519, EC 3.1.1.17). Catalysed by gluconolactonase: H9N25_12185.
- D-Gluconic acid <=> 6-Phospho-D-gluconate. ATP + D-Gluconic acid <=> ADP + 6-Phospho-D-gluconate (R01737, EC 2.7.1.12). Catalysed by gluconokinase: H9N25_24180.
- D-Glucose 6-phosphate <=> D-Fructose 6-phosphate (R00771, EC 5.3.1.9). Catalysed by glucose-6-phosphate isomerase: pgi.
- D-Glucose 6-phosphate <=> 1D-myo-Inositol 3-phosphate (R07324, EC 5.5.1.4). Catalysed by myo-inositol-1-phosphate synthase: H9N25_13230.
- 1D-myo-Inositol 3-phosphate <=> myo-Inositol. 1D-myo-Inositol 3-phosphate + H2O <=> myo-Inositol + Orthophosphate (R01187, EC 3.1.3.25). Catalysed by myo-inositol-1(or 4)-monophosphatase: H9N25_06490.
- myo-Inositol <=> 2,4,6/3,5-Pentahydroxycyclohexanone. myo-Inositol + NAD+ <=> 2,4,6/3,5-Pentahydroxycyclohexanone + NADH + H+ (R01183, EC 1.1.1.18). Catalysed by myo-inositol 2-dehydrogenase / D-chiro-inositol 1-dehydrogenase: H9N25_13565.
- Starch <=> Maltose + Dextrin. Starch <=> Dextrin + Maltose (R02112, EC 3.2.1.1). Catalysed by alpha-amylase: H9N25_13585.
- Maltodextrin <=> Maltose. Maltodextrin + H2O <=> Maltose (R11262, EC 3.2.1.1). Catalysed by alpha-amylase: H9N25_13585.
- L-Homoserine <=> O-Succinyl-L-homoserine. Succinyl-CoA + L-Homoserine <=> CoA + O-Succinyl-L-homoserine (R01777, EC 2.3.1.46). Catalysed by homoserine O-acetyltransferase/O-succinyltransferase: metX (H9N25_08005).
- O-Succinyl-L-homoserine <=> Succinate + L-Cystathionine. O-Succinyl-L-homoserine + L-Cysteine <=> L-Cystathionine + Succinate (R03260, EC 2.5.1.48). Catalysed by cystathionine gamma-synthase: H9N25_08020.
- Succinate <=> Succinyl-CoA. ATP + Succinate + CoA <=> ADP + Orthophosphate + Succinyl-CoA (R00405, EC 6.2.1.5). Catalysed by succinyl-CoA synthetase alpha subunit: sucD (H9N25_15110); succinyl-CoA synthetase beta subunit: sucC (H9N25_04600).
- Succinate <=> Fumarate. Quinone + Succinate <=> Hydroquinone + Fumarate (R02164, EC 1.3.5.1). Catalysed by succinate dehydrogenase flavoprotein subunit: H9N25_22005; succinate dehydrogenase iron-sulfur subunit: H9N25_22010; succinate dehydrogenase cytochrome b subunit: H9N25_22000.
- L-Threonine <=> Glycine. L-Threonine <=> Glycine + Acetaldehyde (R00751, EC 4.1.2.48). Catalysed by threonine aldolase: H9N25_02550.
- L-Threonine <=> 2-Oxobutanoate. L-Threonine <=> 2-Oxobutanoate + Ammonia (R00996, EC 4.3.1.19). Catalysed by threonine dehydratase: ilvA.
- (3R,2'S)-Myxol 2'-alpha-L-fucoside <=> (3S,2'S)-4-Ketomyxol 2'-alpha-L-fucoside. (3R,2'S)-Myxol 2'-alpha-L-fucoside + 2 Reduced acceptor + 2 Oxygen <=> (3S,2'S)-4-Ketomyxol 2'-alpha-L-fucoside + 2 Acceptor + 3 H2O (R07557, EC 1.14.99.64). Catalysed by beta-carotene/zeaxanthin 4-ketolase: H9N25_24170.
- Links Echinenone and 3'-Hydroxyechinenone. Echinenone + 2 Reduced ferredoxin + H+ + Oxygen <=> 3'-Hydroxyechinenone + 2 Oxidized ferredoxin + H2O (R07561, EC 1.14.15.24). Catalysed by beta-carotene 3-hydroxylase: H9N25_23075.
- Links 3'-Hydroxyechinenone and Phoenicoxanthin. 3'-Hydroxyechinenone + 2 Reduced acceptor + 2 Oxygen <=> Phoenicoxanthin + 2 Acceptor + 3 H2O (R07566, EC 1.14.99.64). Catalysed by beta-carotene/zeaxanthin 4-ketolase: H9N25_24170.
- Links 3'-Hydroxyechinenone and Adonixanthin. 3'-Hydroxyechinenone + 2 Reduced ferredoxin + H+ + Oxygen <=> Adonixanthin + 2 Oxidized ferredoxin + H2O (R07569, EC 1.14.15.24). Catalysed by beta-carotene 3-hydroxylase: H9N25_23075.
- Adonixanthin <=> Astaxanthin. Adonixanthin + 2 Reduced acceptor + 2 Oxygen <=> Astaxanthin + 2 Acceptor + 3 H2O (R07573, EC 1.14.99.64). Catalysed by beta-carotene/zeaxanthin 4-ketolase: H9N25_24170.
- Echinenone <=> 3-Hydroxyechinenone. Echinenone + 2 Reduced ferredoxin + H+ + Oxygen <=> 3-Hydroxyechinenone + 2 Oxidized ferredoxin + H2O (R07562, EC 1.14.15.24). Catalysed by beta-carotene 3-hydroxylase: H9N25_23075.
- 3-Hydroxyechinenone <=> Phoenicoxanthin. 3-Hydroxyechinenone + 2 Reduced acceptor + 2 Oxygen <=> Phoenicoxanthin + 2 Acceptor + 3 H2O (R07567, EC 1.14.99.63). Catalysed by beta-carotene/zeaxanthin 4-ketolase: H9N25_24170.
- 3-Hydroxyechinenone <=> Adonixanthin. 3-Hydroxyechinenone + 2 Reduced ferredoxin + H+ + Oxygen <=> Adonixanthin + 2 Oxidized ferredoxin + H2O (R07570, EC 1.14.15.24). Catalysed by beta-carotene 3-hydroxylase: H9N25_23075.
- Zeaxanthin <=> Adonixanthin. Zeaxanthin + 2 Reduced acceptor + 2 Oxygen <=> Adonixanthin + 2 Acceptor + 3 H2O (R07571, EC 1.14.99.64). Catalysed by beta-carotene/zeaxanthin 4-ketolase: H9N25_24170.
- Links beta-Cryptoxanthin and 3'-Hydroxyechinenone. beta-Cryptoxanthin + 2 Reduced acceptor + 2 Oxygen <=> 3'-Hydroxyechinenone + 2 Acceptor + 3 H2O (R07564, EC 1.14.99.63). Catalysed by beta-carotene/zeaxanthin 4-ketolase: H9N25_24170.
- beta-Cryptoxanthin <=> 3-Hydroxyechinenone. beta-Cryptoxanthin + 2 Reduced acceptor + 2 Oxygen <=> 3-Hydroxyechinenone + 2 Acceptor + 3 H2O (R07565, EC 1.14.99.64). Catalysed by beta-carotene/zeaxanthin 4-ketolase: H9N25_24170.
- Penicillin <=> 6-Aminopenicillanate. Penicillin + H2O <=> Carboxylate + 6-Aminopenicillanate (R02170, EC 3.5.1.11). Catalysed by penicillin G amidase: H9N25_02460.
- Fe-coproporphyrin III <=> Coproporphyrin III. Fe-coproporphyrin III + 2 H+ <=> Coproporphyrin III + Fe2+ (R11329, EC 4.99.1.9). Catalysed by protoporphyrin/coproporphyrin ferrochelatase: hemH.
- Aminofructose 6-phosphate <=> Iminoerythrose 4-phosphate. Aminofructose 6-phosphate + D-Ribose 5-phosphate <=> Iminoerythrose 4-phosphate + Sedoheptulose 7-phosphate (R06590, EC 2.2.1.1). Catalysed by transketolase: H9N25_14750, H9N25_14755.
- AMP <=> ADP. ATP + AMP <=> 2 ADP (R00127, EC 2.7.4.3). Catalysed by adenylate kinase: H9N25_15295.
- IMP <=> 1-(5'-Phosphoribosyl)-5-formamido-4-imidazolecarboxamide. IMP + H2O <=> 1-(5'-Phosphoribosyl)-5-formamido-4-imidazolecarboxamide (R01127, EC 3.5.4.10). Catalysed by phosphoribosylaminoimidazolecarboxamide formyltransferase / IMP cyclohydrolase: purH (H9N25_02945).
- IMP <=> Xanthosine 5'-phosphate. IMP + NAD+ + H2O <=> Xanthosine 5'-phosphate + NADH + H+ (R01130, EC 1.1.1.205). Catalysed by IMP dehydrogenase: guaB (H9N25_11200).
- Xanthosine 5'-phosphate <=> Xanthine. Xanthosine 5'-phosphate + Diphosphate <=> Xanthine + 5-Phospho-alpha-D-ribose 1-diphosphate (R02142, EC 2.4.2.8). Catalysed by hypoxanthine phosphoribosyltransferase: hpt (H9N25_19975).
- Xanthosine 5'-phosphate <=> Xanthosine. Xanthosine 5'-phosphate + H2O <=> Xanthosine + Orthophosphate (R02719, EC 3.1.3.5). Catalysed by 5'-nucleotidase: H9N25_02510; 5'-nucleotidase: H9N25_10100.
- Xanthosine <=> Xanthine. Xanthosine + Orthophosphate <=> Xanthine + alpha-D-Ribose 1-phosphate (R02297, EC 2.4.2.1). Catalysed by purine-nucleoside phosphorylase: H9N25_16045; purine/pyrimidine-nucleoside phosphorylase: H9N25_11220.
- L-Asparagine <=> L-Aspartate. L-Asparagine + H2O <=> L-Aspartate + Ammonia (R00485, EC 3.5.1.1). Catalysed by L-asparaginase: H9N25_23885; L-asparaginase / beta-aspartyl-peptidase: H9N25_15135, H9N25_18840.
- Sulfate <=> Adenylyl sulfate. ATP + Sulfate <=> Diphosphate + Adenylyl sulfate (R00529, EC 2.7.7.4). Catalysed by sulfate adenylyltransferase subunit 1: H9N25_04415; sulfate adenylyltransferase subunit 2: cysD (H9N25_04410).
- L-Asparagine <=> L-Aspartate. ATP + L-Aspartate + L-Glutamine + H2O <=> AMP + Diphosphate + L-Asparagine + L-Glutamate (R00578, EC 6.3.5.4). Catalysed by asparagine synthase (glutamine-hydrolysing): asnB (H9N25_02150), asnB (H9N25_07785).
- N-Acetylornithine <=> L-Ornithine. N-Acetylornithine + H2O <=> Acetate + L-Ornithine (R00669, EC 3.5.1.16). Catalysed by acetylornithine deacetylase: H9N25_01500, H9N25_17870.
- Ethanol <=> Acetaldehyde. Ethanol + NADP+ <=> Acetaldehyde + NADPH + H+ (R00746, EC 1.1.1.2). Catalysed by alcohol dehydrogenase (NADP+): H9N25_12260.
- Ethanol <=> Acetaldehyde. Ethanol + NAD+ <=> Acetaldehyde + NADH + H+ (R00754, EC 1.1.1.1). Catalysed by alcohol dehydrogenase, propanol-preferring: adhP (H9N25_01720).
- 5-Phosphoribosylamine <=> 5-Phospho-alpha-D-ribose 1-diphosphate. 5-Phosphoribosylamine + Diphosphate + L-Glutamate <=> L-Glutamine + 5-Phospho-alpha-D-ribose 1-diphosphate + H2O (R01072, EC 2.4.2.14). Catalysed by amidophosphoribosyltransferase: H9N25_14615.
- L-Leucine <=> 4-Methyl-2-oxopentanoate. L-Leucine + H2O + NAD+ <=> 4-Methyl-2-oxopentanoate + Ammonia + NADH + H+ (R01088, EC 1.4.1.9). Catalysed by leucine dehydrogenase: H9N25_12740.
- L-Leucine <=> 4-Methyl-2-oxopentanoate. L-Leucine + 2-Oxoglutarate <=> 4-Methyl-2-oxopentanoate + L-Glutamate (R01090, EC 2.6.1.42). Catalysed by branched-chain amino acid aminotransferase: ilvE, H9N25_21620.
- Butanoyl-CoA <=> Crotonoyl-CoA. Butanoyl-CoA + NAD+ <=> Crotonoyl-CoA + NADH + H+ (R01171, EC 1.3.1.44). Catalysed by enoyl-[acyl-carrier protein] reductase / trans-2-enoyl-CoA reductase (NAD+): H9N25_22960.
- alpha-D-Glucose <=> beta-D-Glucose (R01602, EC 5.1.3.3). Catalysed by aldose 1-epimerase: H9N25_07105, H9N25_08160.
- beta-D-Glucose <=> beta-D-Glucose 6-phosphate. ATP + beta-D-Glucose <=> ADP + beta-D-Glucose 6-phosphate (R01600, EC 2.7.1.2). Catalysed by glucokinase: H9N25_11605.
- beta-D-Glucose <=> beta-D-Glucose 6-phosphate. Polyphosphate + beta-D-Glucose <=> Polyphosphate + beta-D-Glucose 6-phosphate (R02187, EC 2.7.1.63). Catalysed by polyphosphate glucokinase: H9N25_09005.
- alpha-D-Glucose <=> alpha-D-Glucose 6-phosphate. ATP + alpha-D-Glucose <=> ADP + alpha-D-Glucose 6-phosphate (R01786, EC 2.7.1.2). Catalysed by glucokinase: H9N25_11605.
- alpha-D-Glucose <=> alpha-D-Glucose 6-phosphate. Polyphosphate + alpha-D-Glucose <=> Polyphosphate + alpha-D-Glucose 6-phosphate (R02189, EC 2.7.1.63). Catalysed by polyphosphate glucokinase: H9N25_09005.
- N-Acetylornithine <=> N-Acetyl-L-glutamate 5-semialdehyde. N-Acetylornithine + 2-Oxoglutarate <=> N-Acetyl-L-glutamate 5-semialdehyde + L-Glutamate (R02283, EC 2.6.1.11). Catalysed by acetylornithine/N-succinyldiaminopimelate aminotransferase: H9N25_17890.
- Prunasin <=> Mandelonitrile. Prunasin + H2O <=> Mandelonitrile + D-Glucose (R02558, EC 3.2.1.21). Catalysed by beta-glucosidase: H9N25_04110, bglX, H9N25_15200; beta-glucosidase: H9N25_15970.
- Prunasin <=> Amygdalin. Prunasin + D-Glucose <=> Amygdalin + H2O (R02985, EC 3.2.1.21). Catalysed by beta-glucosidase: H9N25_04110, bglX, H9N25_15200; beta-glucosidase: H9N25_15970.
- (S)-3-Hydroxybutanoyl-CoA <=> Crotonoyl-CoA. (S)-3-Hydroxybutanoyl-CoA <=> Crotonoyl-CoA + H2O (R03026, EC 4.2.1.150). Catalysed by short-chain-enoyl-CoA hydratase: H9N25_19295.
- 5-Phosphoribosylamine <=> 5'-Phosphoribosylglycinamide. ATP + 5-Phosphoribosylamine + Glycine <=> ADP + Orthophosphate + 5'-Phosphoribosylglycinamide (R04144, EC 6.3.4.13). Catalysed by phosphoribosylamine---glycine ligase: purD (H9N25_21575).
- 5'-Phosphoribosylglycinamide <=> 5'-Phosphoribosyl-N-formylglycinamide. 10-Formyltetrahydrofolate + 5'-Phosphoribosylglycinamide <=> Tetrahydrofolate + 5'-Phosphoribosyl-N-formylglycinamide (R04325, EC 2.1.2.2). Catalysed by phosphoribosylglycinamide formyltransferase 1: H9N25_02960.
- 2-(Formamido)-N1-(5'-phosphoribosyl)acetamidine <=> Aminoimidazole ribotide. ATP + 2-(Formamido)-N1-(5'-phosphoribosyl)acetamidine <=> ADP + Orthophosphate + Aminoimidazole ribotide (R04208, EC 6.3.3.1). Catalysed by phosphoribosylformylglycinamidine cyclo-ligase: H9N25_05515.
- Aminoimidazole ribotide <=> 5-Carboxyamino-1-(5-phospho-D-ribosyl)imidazole. ATP + Aminoimidazole ribotide + HCO3- <=> ADP + Orthophosphate + 5-Carboxyamino-1-(5-phospho-D-ribosyl)imidazole (R07404, EC 6.3.4.18). Catalysed by 5-(carboxyamino)imidazole ribonucleotide synthase: H9N25_07580.
- 5-Carboxyamino-1-(5-phospho-D-ribosyl)imidazole <=> 1-(5-Phospho-D-ribosyl)-5-amino-4-imidazolecarboxylate (R07405, EC 5.4.99.18). Catalysed by 5-(carboxyamino)imidazole ribonucleotide mutase: purE (H9N25_07575).
- 1-(5-Phospho-D-ribosyl)-5-amino-4-imidazolecarboxylate <=> 1-(5'-Phosphoribosyl)-5-amino-4-(N-succinocarboxamide)-imidazole. ATP + 1-(5-Phospho-D-ribosyl)-5-amino-4-imidazolecarboxylate + L-Aspartate <=> ADP + Orthophosphate + 1-(5'-Phosphoribosyl)-5-amino-4-(N-succinocarboxamide)-imidazole (R04591, EC 6.3.2.6). Catalysed by phosphoribosylaminoimidazole-succinocarboxamide synthase: H9N25_09720.
- 1-(5'-Phosphoribosyl)-5-amino-4-(N-succinocarboxamide)-imidazole <=> 1-(5'-Phosphoribosyl)-5-amino-4-imidazolecarboxamide. 1-(5'-Phosphoribosyl)-5-amino-4-(N-succinocarboxamide)-imidazole <=> Fumarate + 1-(5'-Phosphoribosyl)-5-amino-4-imidazolecarboxamide (R04559, EC 4.3.2.2). Catalysed by adenylosuccinate lyase: purB (H9N25_06500).
- 1-(5'-Phosphoribosyl)-5-amino-4-imidazolecarboxamide <=> 1-(5'-Phosphoribosyl)-5-formamido-4-imidazolecarboxamide. 10-Formyltetrahydrofolate + 1-(5'-Phosphoribosyl)-5-amino-4-imidazolecarboxamide <=> Tetrahydrofolate + 1-(5'-Phosphoribosyl)-5-formamido-4-imidazolecarboxamide (R04560, EC 2.1.2.3). Catalysed by phosphoribosylaminoimidazolecarboxamide formyltransferase / IMP cyclohydrolase: purH.
- 2-Octaprenyl-6-methoxy-1,4-benzoquinone <=> 2-Octaprenyl-3-methyl-6-methoxy-1,4-benzoquinone. 2-Octaprenyl-6-methoxy-1,4-benzoquinone + S-Adenosyl-L-methionine <=> 2-Octaprenyl-3-methyl-6-methoxy-1,4-benzoquinone + S-Adenosyl-L-homocysteine (R04990). Catalysed by demethylmenaquinone methyltransferase / 2-methoxy-6-polyprenyl-1,4-benzoquinol methylase: ubiE.
- D-Fructose <=> D-Fructose 6-phosphate. ATP + D-Fructose <=> ADP + D-Fructose 6-phosphate (R00760, EC 2.7.1.4). Catalysed by fructokinase: H9N25_17640.
- Sucrose <=> D-Fructose. Sucrose + H2O <=> D-Fructose + D-Glucose (R00801, EC 3.2.1.20). Catalysed by alpha-glucosidase: H9N25_01390, H9N25_02470, H9N25_04065, H9N25_13350.
- UDP-glucose <=> alpha,alpha'-Trehalose 6-phosphate. UDP-glucose + alpha-D-Glucose 6-phosphate <=> UDP + alpha,alpha'-Trehalose 6-phosphate (R02737, EC 2.4.1.15). Catalysed by trehalose 6-phosphate synthase/phosphatase: H9N25_04450.
- alpha,alpha'-Trehalose 6-phosphate <=> alpha,alpha-Trehalose. alpha,alpha'-Trehalose 6-phosphate + H2O <=> alpha,alpha-Trehalose + Orthophosphate (R02778, EC 3.1.3.12). Catalysed by trehalose 6-phosphate synthase/phosphatase: H9N25_04450.
- (S)-3-Methyl-2-oxopentanoic acid + Enzyme N6-(lipoyl)lysine <=> [Dihydrolipoyllysine-residue (2-methylpropanoyl)transferase] S-(2-methylbutanoyl)dihydrolipoyllysine + CO2 (R04225, EC 1.2.4.4). Catalysed by 2-oxoisovalerate dehydrogenase E1 component: H9N25_17805.
- Prephytoene diphosphate <=> all-trans-Phytoene + Diphosphate (R07270, EC 2.5.1.32). Catalysed by 15-cis-phytoene synthase: H9N25_07465.
- Enzyme N6-(dihydrolipoyl)lysine + NAD+ <=> Enzyme N6-(lipoyl)lysine + NADH + H+ (R07618, EC 1.8.1.4). Catalysed by dihydrolipoyl dehydrogenase: lpdA.

[Other genes on the map]
- plsX (H9N25_17765): phosphate acyltransferase PlsX [K03621; EC 2.3.1.274]
- H9N25_15070: carbon-nitrogen hydrolase [K12251; EC 3.5.1.53]

Name of this pathway: Biosynthesis of secondary metabolites - Pedobacter riviphilus
KEGG pathway prk01110

[Modules complete in this genome]
- Valine/isoleucine biosynthesis, pyruvate => valine / 2-oxobutanoate => isoleucine (M00019)
- Tryptophan biosynthesis, chorismate => tryptophan (M00023)
- C10-C20 isoprenoid biosynthesis, bacteria (M00364)
- Pantothenate biosynthesis, valine/L-aspartate => pantothenate (M00119)
- Threonine biosynthesis, aspartate => homoserine => threonine (M00018)
- Lycopene biosynthesis, geranylgeranyl-PP => lycopene (M00097)
- Leucine biosynthesis, 2-oxoisovalerate => 2-oxoisocaproate (M00432)
- dTDP-L-Rha biosynthesis, Glc-1P => dTDP-L-Rha (M00793)
- Astaxanthin biosynthesis, beta-carotene => astaxanthin (M01044)
